Hexuronide and Hexuronate Degradation (SMP0426671)

Organism: Campylobacter jejuni subsp. jejuni 81116
Category: Metabolite Pathway / Metabolic
Propagated by homology from SMP0000854

Summary
Beta-D-glucuronosides, D-glucuronate and D-fructuronate can be used as a source of carbon for E.coli. They are imported into E.coli's periplasmic space by membrane-associated protein (UidC/gusC), and are further imported into cytoplasm by hydrogen symporter. Beta-glucuronides undergoes hydrolysis by beta-D-glucuronidase to form D-glucuronate. D-glucuronate is isomerized by D-glucuronate isomerase to form D-fructuronate. D-fructuronate is further reduced to D-mannonate by D-mannonate oxidoreductase. D-mannonate dehydratase dehydrated to yield 2-dehydro-3-deoxy-D-gluconate. At this point, a common enzyme, 2-keto-3-deoxygluconokinase, phosphorylates 2-dehydro-3-deoxy-D-gluconate to yield 2-dehydro-3-deoxy-D-gluconate-6-phosphate. This product is then process by KHG/KDPG aldolase which in turn produces D-Glyceraldehyde 3-phosphate and Pyruvic Acid which then go into their respective sub pathways: glycolysis and pyruvate dehydrogenase. The pathway can also start from 3 other points: a hydrogen ion symporter (gluconate/fructuronate transporter GntP) of D-fructuronate, a hydrogen ion symporter (Hexuronate transporter) of aldehydo-D-galacturonate that spontaneously turns into D-tagaturonate. This compound can also be obtained by the reaction of aldehydo-L-galactonate with a NAD dependent l-galactonate oxidoreductase resulting in the release of NADH, hydrogen ion. Tagaturonate then undergoes an NADH-dependent reduction to D-altronate through an altronate oxidoreductase. D-altronate undergoes dehydration to yield 2-dehydro-3-deoxy-D-gluconate, the third and last point where the reaction can start from a hydrogen symporter of a 2-dehydro-3-deoy-D-gluconate.